Inner Membrane in an organism or community that the file does not name
Subsystem of iSBO_1134 (pascalaldo/bigg_models_data), a genome-scale metabolic model of an organism or community that the file does not name. It holds 19 reactions and 1 gene.

1. Butyrate transport via proton symport; reversible (periplasm) (BUTt2rpp)
   H+ [periplasm] + Butyrate (n-C4:0) [periplasm] ⇌ H+ [cytosol] + Butyrate (n-C4:0) [cytosol]

2. Indole transport via proton symport; irreversible (periplasm) (INDOLEt2pp)
   Indole [cytosol] + H+ [cytosol] → H+ [periplasm] + Indole [periplasm]
   Genes: SBO_0363

3. 3-(3-hydroxyphenyl)propionate transport via proton symport; reversible (periplasm) (HPPPNt2rpp)
   H+ [periplasm] + 3-(3-hydroxy-phenyl)propionate [periplasm] ⇌ 3-(3-hydroxy-phenyl)propionate [cytosol] + H+ [cytosol]

4. cytosine transport in via proton symport (periplasm) (CSNt2pp)
   H+ [periplasm] + Cytosine [periplasm] → H+ [cytosol] + Cytosine [cytosol]

5. D-galactonate transport via proton symport (periplasm) (GALCTNt2pp)
   H+ [periplasm] + D-Galactonate [periplasm] → H+ [cytosol] + D-Galactonate [cytosol]

6. 5-Dehydro-D-gluconate transport via proton symport; reversible (periplasm) (5DGLCNt2rpp)
   H+ [periplasm] + 5-Dehydro-D-gluconate [periplasm] ⇌ H+ [cytosol] + 5-Dehydro-D-gluconate [cytosol]

7. L-xylulose transport in via proton symport (periplasm) (XYLUt2pp)
   H+ [periplasm] + L-Xylulose [periplasm] → H+ [cytosol] + L-Xylulose [cytosol]

8. D-allose transport via ABC system (periplasm) (ALLabcpp)
   H2O [cytosol] + ATP [cytosol] + D-Allose [periplasm] → Phosphate [cytosol] + D-Allose [cytosol] + H+ [cytosol] + ADP [cytosol]

9. S-methylmethionine permease (periplasm) (MMETt2pp)
   H+ [periplasm] + S-Methyl-L-methionine [periplasm] → S-Methyl-L-methionine [cytosol] + H+ [cytosol]

10. Cyanate transport via proton symport (periplasm) (CYNTt2pp)
   H+ [periplasm] + Cyanate [periplasm] → Cyanate [cytosol] + H+ [cytosol]

11. shikimate transport in via proton symport (periplasm) (SKMt2pp)
   H+ [periplasm] + Shikimate [periplasm] → Shikimate [cytosol] + H+ [cytosol]

12. uracil transport in via proton symport; reversible (periplasm) (URAt2rpp)
   H+ [periplasm] + Uracil [periplasm] ⇌ Uracil [cytosol] + H+ [cytosol]

13. acetoacetate transport via proton symport  (periplasm) (ACACt2pp)
   H+ [periplasm] + Acetoacetate [periplasm] ⇌ Acetoacetate [cytosol] + H+ [cytosol]

14. cytidine transport in via proton symport; reversible (periplasm) (CYTDt2rpp)
   H+ [periplasm] + Cytidine [periplasm] ⇌ H+ [cytosol] + Cytidine [cytosol]

15. Lactose transport via proton symport (periplasm) (LCTStpp)
   H+ [periplasm] + Lactose [periplasm] ⇌ H+ [cytosol] + Lactose [cytosol]

16. Xanthosine transport via proton symport (periplasm) (XTSNt2rpp)
   H+ [periplasm] + Xanthosine [periplasm] ⇌ Xanthosine [cytosol] + H+ [cytosol]

17. L-idonate transport via proton symport; reversible (periplasm) (IDONt2rpp), EC 3.6.3
   H+ [periplasm] + L-Idonate [periplasm] ⇌ L-Idonate [cytosol] + H+ [cytosol]

18. uridine transport in via proton symport; reversible (periplasm) (URIt2rpp)
   H+ [periplasm] + Uridine [periplasm] ⇌ Uridine [cytosol] + H+ [cytosol]

19. 3-hydroxycinnamic acid transport via proton symport; reversible (periplasm) (HCINNMt2rpp)
   H+ [periplasm] + 3-hydroxycinnamic acid [periplasm] ⇌ 3-hydroxycinnamic acid [cytosol] + H+ [cytosol]